A KEGG organism pathway
Organism: Clostridium perfringens ATCC 13124 (Prokaryotes > Bacteria > Clostridia > Clostridium)
Genes are placed on KEGG's reference pathway by orthology. The organism may not use every step.

## Reaction sequence 1
Step 1: alpha-D-Glucose => alpha-D-Glucose 6-phosphate. ATP + alpha-D-Glucose <=> ADP + alpha-D-Glucose 6-phosphate (R01786, EC 2.7.1.2). Catalysed by glucokinase: CPF_0076.
Step 2: alpha-D-Glucose 6-phosphate <=> D-Fructose 6-phosphate (R13199, EC 5.3.1.9). Catalysed by glucose-6-phosphate isomerase: pgi (CPF_2549).
Step 3: D-Fructose 6-phosphate => D-Fructose 1,6-bisphosphate. ATP + D-Fructose 6-phosphate <=> ADP + D-Fructose 1,6-bisphosphate (R00756, EC 2.7.1.11). Catalysed by 6-phosphofructokinase 1: pfkA (CPF_0350); ATP-dependent phosphofructokinase / diphosphate-dependent phosphofructokinase: CPF_1389, CPF_1718.
Step 4: D-Fructose 1,6-bisphosphate <=> Glycerone phosphate + D-Glyceraldehyde 3-phosphate (R01068, EC 4.1.2.13). Catalysed by fructose-bisphosphate aldolase, class II: CPF_0081, fba (CPF_1557).
Step 5: Glycerone phosphate <=> D-Glyceraldehyde 3-phosphate. D-Glyceraldehyde 3-phosphate <=> Glycerone phosphate (R01015, EC 5.3.1.1). Catalysed by triosephosphate isomerase (TIM): tpiA (CPF_1509).
Step 6: D-Glyceraldehyde 3-phosphate <=> 3-Phospho-D-glyceroyl phosphate. D-Glyceraldehyde 3-phosphate + Orthophosphate + NAD+ <=> 3-Phospho-D-glyceroyl phosphate + NADH + H+ (R01061, EC 1.2.1.12). Catalysed by glyceraldehyde 3-phosphate dehydrogenase (phosphorylating): gap (CPF_1511).
Step 7: 3-Phospho-D-glyceroyl phosphate <=> 3-Phospho-D-glycerate. ATP + 3-Phospho-D-glycerate <=> ADP + 3-Phospho-D-glyceroyl phosphate (R01512, EC 2.7.2.3). Catalysed by phosphoglycerate kinase: pgk (CPF_1510).
Step 8: 3-Phospho-D-glycerate <=> 2-Phospho-D-glycerate. 2-Phospho-D-glycerate <=> 3-Phospho-D-glycerate (R01518, EC 5.4.2.12). Catalysed by 2,3-bisphosphoglycerate-independent phosphoglycerate mutase: gpmI (CPF_1508).
Step 9: 2-Phospho-D-glycerate <=> Phosphoenolpyruvate. 2-Phospho-D-glycerate <=> Phosphoenolpyruvate + H2O (R00658, EC 4.2.1.11). Catalysed by enolase 1/2/3: eno (CPF_1505).
Step 10: Phosphoenolpyruvate => Pyruvate. ATP + Pyruvate <=> ADP + Phosphoenolpyruvate (R00200, EC 2.7.1.40). Catalysed by pyruvate kinase: pyk (CPF_0351), CPF_1281, pyk (CPF_2404).

## Reaction sequence 2
Step 1: D-Fructose 6-phosphate + D-Glyceraldehyde 3-phosphate <=> D-Erythrose 4-phosphate + D-Xylulose 5-phosphate (R01067, EC 2.2.1.1). Catalysed by transketolase: CPF_0292, CPF_0293.
Step 2: D-Erythrose 4-phosphate + D-Fructose 6-phosphate <=> Sedoheptulose 7-phosphate + D-Glyceraldehyde 3-phosphate. Sedoheptulose 7-phosphate + D-Glyceraldehyde 3-phosphate <=> D-Erythrose 4-phosphate + D-Fructose 6-phosphate (R08575, EC 2.2.1.2). Catalysed by transaldolase: CPF_0684.
Step 3: Sedoheptulose 7-phosphate + D-Glyceraldehyde 3-phosphate <=> D-Ribose 5-phosphate + D-Xylulose 5-phosphate (R01641, EC 2.2.1.1). Catalysed by transketolase: CPF_0292, CPF_0293.
Step 4: D-Xylulose 5-phosphate <=> D-Ribulose 5-phosphate. D-Ribulose 5-phosphate <=> D-Xylulose 5-phosphate (R01529, EC 5.1.3.1). Catalysed by ribulose-phosphate 3-epimerase: rpe (CPF_1989).
Step 5: D-Ribulose 5-phosphate <=> D-Ribose 5-phosphate. D-Ribose 5-phosphate <=> D-Ribulose 5-phosphate (R01056, EC 5.3.1.6). Catalysed by ribose 5-phosphate isomerase B: rpiB (CPF_2463).

## Reaction sequence 3
Step 1: L-Serine => O-Acetyl-L-serine. L-Serine + Acetyl-CoA <=> O-Acetyl-L-serine + CoA (R00586, EC 2.3.1.30). Catalysed by serine O-acetyltransferase: cysE (CPF_1528).
Step 2: O-Acetyl-L-serine + Hydrogen sulfide => L-Cysteine. O-Acetyl-L-serine + Hydrogen sulfide <=> L-Cysteine + Acetate (R00897, EC 2.5.1.47). Catalysed by cysteine synthase: CPF_0170, cysK (CPF_1529).

## Reaction sequence 4
Step 1: Acetyl-CoA <=> Acetyl phosphate. Acetyl-CoA + Orthophosphate <=> CoA + Acetyl phosphate (R00230, EC 2.3.1.8). Catalysed by phosphate acetyltransferase: pta (CPF_1978).
Step 2: Acetyl phosphate <=> Acetate. ATP + Acetate <=> ADP + Acetyl phosphate (R00315, EC 2.7.2.1). Catalysed by acetate kinase: ackA (CPF_0208), ackA (CPF_1977).

## Reaction sequence 5 (genes listed for only part of it)
Step 1: D-Gluconic acid => 2-Dehydro-3-deoxy-D-gluconate. Reaction R01538. No gene is listed for this step.
Step 2: 2-Dehydro-3-deoxy-D-gluconate => 2-Dehydro-3-deoxy-6-phospho-D-gluconate. ATP + 2-Dehydro-3-deoxy-D-gluconate <=> ADP + 2-Dehydro-3-deoxy-6-phospho-D-gluconate (R01541, EC 2.7.1.45). Catalysed by 2-dehydro-3-deoxygluconokinase: CPF_0398.
Step 3: 2-Dehydro-3-deoxy-6-phospho-D-gluconate <=> D-Glyceraldehyde 3-phosphate + Pyruvate (R05605, EC 4.1.2.14). Catalysed by 2-dehydro-3-deoxyphosphogluconate aldolase / (4S)-4-hydroxy-2-oxoglutarate aldolase: CPF_0397.
Step 4: D-Glyceraldehyde 3-phosphate <=> 3-Phospho-D-glyceroyl phosphate. Reaction R01061 (gap), as in step 6 of reaction sequence 1.
Step 5: 3-Phospho-D-glyceroyl phosphate <=> 3-Phospho-D-glycerate. Reaction R01512 (pgk), as in step 7 of reaction sequence 1.

## Reaction sequence 6 (genes listed for only part of it)
Step 1: Phosphoenolpyruvate => Oxaloacetate. Orthophosphate + Oxaloacetate <=> H2O + Phosphoenolpyruvate + CO2 (R00345, EC 4.1.1.31). Catalysed by phosphoenolpyruvate carboxylase: ppcA (CPF_1350).
Step 2: Oxaloacetate <=> (S)-Malate. Reaction R00343. No gene is listed for this step.
Step 3: (S)-Malate <=> Pyruvate + CO2. Reaction R00216. No gene is listed for this step.
Step 4: Pyruvate => Phosphoenolpyruvate. ATP + Pyruvate + Orthophosphate <=> AMP + Phosphoenolpyruvate + Diphosphate (R00206, EC 2.7.9.1). Catalysed by pyruvate, orthophosphate dikinase: ppdK (CPF_2268).

## Further reactions
Acetyl-CoA => Malonyl-CoA. ATP + Acetyl-CoA + HCO3- <=> ADP + Orthophosphate + Malonyl-CoA (R00742, EC 6.4.1.2). Catalysed by acetyl-CoA carboxylase, biotin carboxylase subunit: accC (CPF_1330); acetyl-CoA carboxylase carboxyl transferase subunit alpha: accA (CPF_1332); acetyl-CoA carboxylase carboxyl transferase subunit beta: accD (CPF_1331); acetyl-CoA carboxylase biotin carboxyl carrier protein: accB (CPF_1328).
Crotonoyl-CoA <=> (S)-3-Hydroxybutanoyl-CoA. (S)-3-Hydroxybutanoyl-CoA <=> Crotonoyl-CoA + H2O (R03026, EC 4.2.1.150). Catalysed by short-chain-enoyl-CoA hydratase: CPF_0090, crt (CPF_2585).
Acetoacetyl-CoA <=> Acetyl-CoA. 2 Acetyl-CoA <=> CoA + Acetoacetyl-CoA (R00238, EC 2.3.1.9). Catalysed by acetyl-CoA C-acetyltransferase: CPF_2460.
Acetyl-CoA <=> Pyruvate. 2 Reduced ferredoxin + Acetyl-CoA + CO2 + 2 H+ <=> 2 Oxidized ferredoxin + Pyruvate + CoA (R01196, EC 1.2.7.1). Catalysed by pyruvate-ferredoxin/flavodoxin oxidoreductase: nifJ (CPF_2318).
D-Erythrose 4-phosphate + Glycerone phosphate => Sedoheptulose 1,7-bisphosphate. Sedoheptulose 1,7-bisphosphate <=> Glycerone phosphate + D-Erythrose 4-phosphate (R01829, EC 4.1.2.13). Catalysed by fructose-bisphosphate aldolase, class II: CPF_0081, fba.
Acetyl-CoA <=> Pyruvate. Pyruvate + CoA + Oxidized flavodoxin <=> Acetyl-CoA + CO2 + Reduced flavodoxin (R10866, EC 1.2.8.1). Catalysed by pyruvate-ferredoxin/flavodoxin oxidoreductase: nifJ.
Glycine => L-Serine. 5,10-Methylenetetrahydrofolate + Glycine + H2O <=> Tetrahydrofolate + L-Serine (R00945, EC 2.1.2.1). Catalysed by glycine hydroxymethyltransferase: glyA (CPF_2184).
D-Glucono-1,5-lactone 6-phosphate => 6-Phospho-D-gluconate. D-Glucono-1,5-lactone 6-phosphate + H2O <=> 6-Phospho-D-gluconate (R02035, EC 3.1.1.31). Catalysed by 6-phosphogluconolactonase: CPF_1232.
CO2 <=> CO. CO + H2O + 2 Oxidized ferredoxin <=> CO2 + 2 Reduced ferredoxin + 2 H+ (R07157, EC 1.2.7.4). Catalysed by anaerobic carbon-monoxide dehydrogenase iron sulfur subunit: narB (CPF_2051).
Formate + Tetrahydrofolate => 10-Formyltetrahydrofolate. Tetrahydrofolate + Formate + ATP <=> ADP + Orthophosphate + 10-Formyltetrahydrofolate (R00943, EC 6.3.4.3). Catalysed by formate--tetrahydrofolate ligase: fhs (CPF_2785).
10-Formyltetrahydrofolate => 5,10-Methenyltetrahydrofolate. 5,10-Methenyltetrahydrofolate + H2O <=> 10-Formyltetrahydrofolate + H+ (R01655, EC 3.5.4.9). Catalysed by methylenetetrahydrofolate dehydrogenase (NADP+) / methenyltetrahydrofolate cyclohydrolase: folD (CPF_2077); methenyltetrahydrofolate cyclohydrolase: CPF_2123.
5,10-Methenyltetrahydrofolate => 5,10-Methylenetetrahydrofolate. 5,10-Methylenetetrahydrofolate + NADP+ <=> 5,10-Methenyltetrahydrofolate + NADPH (R01220, EC 1.5.1.5). Catalysed by methylenetetrahydrofolate dehydrogenase (NADP+) / methenyltetrahydrofolate cyclohydrolase: folD.
Propanoyl-CoA => Propenoyl-CoA. Electron-transferring flavoprotein + Propanoyl-CoA <=> Reduced electron-transferring flavoprotein + Propenoyl-CoA (R04432, EC 1.3.8.1). Catalysed by butyryl-CoA dehydrogenase: CPF_0092, bcd (CPF_2584).
3-Phospho-D-glycerate => 3-Phosphonooxypyruvate. 3-Phospho-D-glycerate + NAD+ <=> 3-Phosphonooxypyruvate + NADH + H+ (R01513, EC 1.1.1.95). Catalysed by D-3-phosphoglycerate dehydrogenase / 2-oxoglutarate reductase: CPF_0061.
D-Ribose 5-phosphate <=> 5-Phospho-alpha-D-ribose 1-diphosphate. ATP + D-Ribose 5-phosphate <=> AMP + 5-Phospho-alpha-D-ribose 1-diphosphate (R01049, EC 2.7.6.1). Catalysed by ribose-phosphate pyrophosphokinase: prs (CPF_1800), prsA (CPF_2812).
Succinate semialdehyde <=> 4-Hydroxybutanoic acid. 4-Hydroxybutanoic acid + NAD+ <=> Succinate semialdehyde + NADH + H+ (R01644, EC 1.1.1.61). Catalysed by 4-hydroxybutyrate dehydrogenase: CPF_0518.
Crotonoyl-CoA => Butanoyl-CoA. Butanoyl-CoA + NAD+ <=> Crotonoyl-CoA + NADH + H+ (R01171, EC 1.3.1.44). Catalysed by enoyl-[acyl-carrier protein] reductase / trans-2-enoyl-CoA reductase (NAD+): CPF_2331.
Butanoyl-CoA => Crotonoyl-CoA. Butanoyl-CoA + FAD <=> FADH2 + Crotonoyl-CoA (R01175, EC 1.3.8.1). Catalysed by butyryl-CoA dehydrogenase: CPF_0092, bcd.
(S)-3-Hydroxybutanoyl-CoA <=> Acetoacetyl-CoA. (S)-3-Hydroxybutanoyl-CoA + NADP+ <=> Acetoacetyl-CoA + NADPH + H+ (R01976, EC 1.1.1.157). Catalysed by 3-hydroxybutyryl-CoA dehydrogenase: hbd (CPF_2581).
D-Glyceraldehyde 3-phosphate => 3-Phospho-D-glycerate. D-Glyceraldehyde 3-phosphate + NADP+ + H2O <=> 3-Phospho-D-glycerate + NADPH + H+ (R01058, EC 1.2.1.9). Catalysed by glyceraldehyde-3-phosphate dehydrogenase (NADP+): gapN (CPF_2748).
alpha-D-Glucose 6-phosphate <=> beta-D-Fructose 6-phosphate (R02740, EC 5.3.1.9). Catalysed by glucose-6-phosphate isomerase: pgi.
L-Serine => Ammonia + Pyruvate. L-Serine <=> Pyruvate + Ammonia (R00220, EC 4.3.1.17, 4.3.1.19). Catalysed by L-serine dehydratase: sdhB (CPF_1245), sdhA (CPF_1246), sdhB (CPF_2959), sdhA (CPF_2960); threonine dehydratase: tdcB (CPF_1368).
Ammonia => Carbamoyl phosphate. ATP + Ammonia + HCO3- <=> ADP + Carbamoyl phosphate + H2O (R00150, EC 2.7.2.2). Catalysed by carbamate kinase: arcC (CPF_0164).

This pathway is Carbon metabolism - Clostridium perfringens ATCC 13124.
KEGG pathway cpf01200
Class: Pathway map

Carbon metabolism is the most basic aspect of life. This map presents an overall view of central carbon metabolism, where the number of carbons is shown for each compound denoted by a circle, excluding a cofactor (CoA, CoM, THF, or THMPT) that is replaced by an asterisk. The map contains carbon utilization pathways of glycolysis (map00010), pentose phosphate pathway (map00030), and citrate cycle (map00020), and six known carbon fixation pathways (map00710 and map00720) as well as some pathways of methane metabolism (map00680). The six carbon fixation pathways are: (1) reductive pentose phosphate cycle (Calvin cycle) in plants and cyanobacteria that perform oxygenic photosynthesis, (2) reductive citrate cycle in photosynthetic green sulfur bacteria and some chemolithoautotrophs, (3) 3-hydroxypropionate bi-cycle in photosynthetic green nonsulfur bacteria, two variants of 4-hydroxybutyrate pathways in Crenarchaeota called (4) hydroxypropionate-hydroxybutyrate cycle and (5) dicarboxylate-hydroxybutyrate cycle, and (6) reductive acetyl-CoA pathway in methanogenic bacteria.

## Modules complete in this genome
Cysteine biosynthesis, serine => cysteine (M00021)
Glycolysis, core module involving three-carbon compounds (M00002)
PRPP biosynthesis, ribose-5P => PRPP (M00005)
Glycolysis (Embden-Meyerhof pathway), glucose => pyruvate (M00001)
Pentose phosphate pathway, non-oxidative phase, fructose-6P => ribose-5P (M00007)
Phosphate acetyltransferase-acetate kinase pathway, acetyl-CoA => acetate (M00579)
Pyruvate oxidation, pyruvate => acetyl-CoA (M00307)
